EMBL GEMs Bacteroides pyogenes JCM 10003: genome-scale metabolic model of Bacteroides pyogenes JCM 10003
Built automatically with CarveMe from the RefSeq genome (Machado et al. 2018, PMID 30192979).

The model has 1250 reactions, 930 metabolites and 346 genes. Metabolites by compartment: cytosol 631, periplasm 161, extracellular space 138.
The model file names no subsystems; reactions are grouped by the subsystem or pathway that their identifiers have in BiGG, VMH, KEGG or MetaCyc, so a group may be only a fragment of its pathway.

Subsystems (reactions, genes):
- Exchange and demand reactions: 136, 0
- Glycerophospholipid metabolism: 118, 8
- Transport, Inner Membrane: 109, 17
- Cell Envelope Biosynthesis: 106, 20
- Nucleotide Salvage Pathway: 78, 35
- Cofactor and Prosthetic Group Biosynthesis: 77, 56
- Transport, Outer Membrane Porin: 66, 2
- Alternate Carbon Metabolism: 61, 40
- Transport: 50, 20
- Transport, extracellular: 40, 12
- Murein Recycling: 24, 12
- Inorganic Ion Transport and Metabolism: 22, 10
- Tyrosine, Tryptophan, and Phenylalanine Metabolism: 20, 14
- Purine and Pyrimidine Biosynthesis: 18, 11
- Glycolysis / Gluconeogenesis: 17, 16
- Lipopolysaccharide Biosynthesis / Recycling: 16, 10
- Transport, Outer Membrane: 15, 1
- Arginine and proline metabolism: 15, 7
- Histidine metabolism: 14, 10
- Folate Metabolism: 13, 13
- Membrane Lipid Metabolism: 12, 6
- Methionine Metabolism: 12, 5
- Threonine and Lysine Metabolism: 10, 7
- Reactions with no subsystem: 10, 5
- Glycine and Serine Metabolism: 10, 9
- Cysteine Metabolism: 8, 9
- Nitrogen metabolism: 8, 6
- Pentose phosphate pathway: 8, 6
- Oxidative Phosphorylation: 7, 9
- Amino Acid Metabolism: 6, 4
- Fatty Acid Metabolism: 6, 0
- Amino acids and related molecules: 6, 4
- Murein Biosynthesis: 6, 1
- Citric Acid Cycle: 5, 3
- Alanine and Aspartate Metabolism: 5, 7
- Aromatic Compound degradation: 5, 0
- Energy Metabolism: 5, 5
- Vitamins and Cofactor Biosynthesis: 5, 2
- NAD Metabolism: 5, 4
- Glutamate metabolism: 4, 4
- Glycine, serine, alanine, and threonine metabolism: 4, 2
- Valine, leucine, and isoleucine metabolism: 4, 2
- Pyruvate metabolism: 3, 3
- Purine metabolism: 3, 1
- Starch metabolism: 3, 2
- Butanoate metabolism: 3, 1
- Pyrimidine metabolism: 3, 3
- Polyprenyl Metabolism: 3, 1
- Valine, leucine and isoleucine degradation: 3, 0
- Galactose metabolism: 3, 0
- Methylglyoxal Metabolism: 3, 4
- Fatty acid synthesis: 3, 2
- Anaplerotic Reactions: 3, 2
- Lipids: 2, 2
- Nucleotide Metabolism: 2, 2
- Riboflavin metabolism: 2, 1
- Central Metabolism: 2, 1
- Biomass and maintenance functions: 2, 2
- Gluconeogenesis: 2, 0
- Respiration: 2, 1
- Ubiquinone and other terpenoid-quinone biosynthesis: 1, 1
- Aminosugars metabolism: 1, 0
- Nucleotides: 1, 1
- Coenzymes and prosthetic groups: 1, 1
- IMP Biosynthesis: 1, 1
- Stickland Reaction: 1, 0
- Tryptophan metabolism: 1, 0
- Phenylalanine, tyrosine and tryptophan biosynthesis: 1, 2
- Alternate Carbon and Nitrogen source, Amines and Polyamines Metabolism: 1, 1
- Lysine biosynthesis: 1, 1
- Folate biosynthesis: 1, 1
- Pyrimidine catabolism: 1, 1
- Fatty acid activation: 1, 1
- Phosphate and sulfur: 1, 0
- Membrane bioenergetics: 1, 1
- Glycine, serine and threonine metabolism: 1, 1
- One carbon pool by folate: 1, 2
- Glyoxylate Metabolism: 1, 1
- Glycogen Metabolism: 1, 1
- Glutathione metabolism: 1, 1
- Tyrosine metabolism: 1, 1
- Fatty acid elongation: 1, 2
- Laminarine Metabolism: 1, 1
- Fructose and mannose metabolism: 1, 1
- Inositol phosphate metabolism: 1, 1
- Nicotinate and nicotinamide metabolism: 1, 1
- TCA cycle: 1, 1
- Vitamin B6 metabolism: 1, 1
- Pyridoxine Metabolism: 1, 1
- Pentose and glucuronate interconversions: 1, 0
- Cofactor Metabolism: 1, 0
- Glycogen and sucrose metabolism: 1, 0
- Glyoxylate and dicarboxylate metabolism: 1, 0
- Carbohydrates and related molecules: 1, 0
- Cofactor and Prosthetic Group Metabolism: 1, 3
- Sulfur metabolism: 1, 0
- Aminosugar metabolism: 1, 1

Biomass reaction Biomass reaction: 0.000215957 10-Formyltetrahydrofolate + 0.497466 L-Alanine + 0.000215957 S-Adenosyl-L-methionine + 0.286451 L-Arginine + 0.233442 L-Asparagine + 0.233442 L-Aspartate + 52.4155 ATP + 0.00504062 Calcium + 0.00504062 Chloride + 0.000557809 Coenzyme A + 9.68419e-05 Co2+ + 0.129292 CTP + 0.000686609 Cu2+ + 0.0886878 L-Cysteine + 0.0253397 DATP + 0.0261638 DCTP + 0.0261638 DGTP + 0.0253397 DTTP + 0.000215957 Flavin adenine dinucleotide oxidized + 0.00650293 Fe2+ + 0.00756142 Fe3+ + 0.254849 L-Glutamine + 0.254849 L-Glutamate + 0.59329 Glycine + 0.208303 GTP + 47.0666 H2O + 0.0917461 L-Histidine + 0.281354 L-Isoleucine + 0.189029 Potassium + 0.436303 L-Leucine + 0.332324 L-Lysine + 0.148832 L-Methionine + 0.00840103 Magnesium + 0.000215957 5,10-Methylenetetrahydrofolate + 0.000669178 Mn2+ + 9.68419e-05 Menaquinol 8 + 0.00177318 Nicotinamide adenine dinucleotide + 0.000432883 Nicotinamide adenine dinucleotide phosphate + 0.179414 L-Phenylalanine + 0.214074 L-Proline + 0.000215957 Pyridoxal 5'-phosphate + 0.000215957 Riboflavin + 0.208977 L-Serine + 0.004201 Sulfate + 0.000215957 5,6,7,8-Tetrahydrofolate + 0.000215957 Thiamine diphosphate + 0.245675 L-Threonine + 0.0550478 L-Tryptophan + 0.133541 L-Tyrosine + 0.0968419 Undecaprenyl-diphospho-N-acetylmuramoyl-(N-acetylglucosamine)-L-ala-D-glu-meso-2,6-diaminopimeloyl-D-ala-D-ala + 0.139553 UTP + 0.409798 L-Valine + 0.000330231 Zinc => 52.2462 ADP + 52.2462 H+ + 52.242 Phosphate + 0.749462 Diphosphate